One subsystem of 1965549.0 (lanl/friendlyNets), a genome-scale metabolic model of Gemmiger sp. An120: 52 reactions and 35 genes.
The model file names no subsystems; reactions are grouped by the subsystem or pathway that their identifiers have in BiGG, VMH, KEGG or MetaCyc, so a group may be only a fragment of its pathway.

1. ATP:CMP phosphotransferase, EC 2.7.4.14, 2.7.4.25
   ATP + CMP + H+ <-> ADP + CDP  (cytosol)
   Genes: WP_087171143.1 or WP_242957516.1 or WP_087170381.1 or WP_087172285.1

2. 2'-Deoxycytidine diphosphate:oxidized-thioredoxin 2'-oxidoreductase, EC 1.17.4.1
   CDP + trdrd -> H2O + dCDP + trdox  (cytosol)

3. ATP:dCMP phosphotransferase, EC 2.7.4.14, 2.7.4.25
   dCMP + ATP + H+ <-> dCDP + ADP  (cytosol)
   Genes: WP_087171143.1 or WP_242957516.1 or WP_087170381.1 or WP_087172285.1

4. dCTP:cytidine 5'-phosphotransferase, EC 2.7.1.48
   dCTP + Cytidine <-> CMP + H+ + dCDP  (cytosol)
   Genes: WP_087171465.1 or WP_087172578.1

5. dCTP:uridine 5'-phosphotransferase, EC 2.7.1.48
   Uridine + dCTP <-> H+ + UMP + dCDP  (cytosol)
   Genes: WP_087171465.1 or WP_087172578.1

6. dATP:uridine 5'-phosphotransferase, EC 2.7.1.48
   dATP + Uridine <-> dADP + H+ + UMP  (cytosol)
   Genes: WP_087171465.1 or WP_087172578.1

7. dGTP:uridine 5'-phosphotransferase, EC 2.7.1.48
   dGTP + Uridine <-> H+ + UMP + dGDP  (cytosol)
   Genes: WP_087171465.1 or WP_087172578.1

8. ATP:UMP phosphotransferase, EC 2.7.4.14, 2.7.4.22, 2.7.4.4
   ATP + H+ + UMP <-> ADP + UDP  (cytosol)
   Genes: WP_087169744.1

9. dUTP:uridine 5'-phosphotransferase, EC 2.7.1.48
   Uridine + dUTP <-> H+ + UMP + dUDP  (cytosol)
   Genes: WP_087171465.1 or WP_087172578.1

10. ITP:uridine 5'-phosphotransferase, EC 2.7.1.48
   ITP + Uridine <-> H+ + IDP + UMP  (cytosol)
   Genes: WP_087171465.1

11. ITP:cytidine 5'-phosphotransferase, EC 2.7.1.48
   ITP + Cytidine <-> IDP + CMP + H+  (cytosol)
   Genes: WP_087171465.1

12. dUTP:cytidine 5'-phosphotransferase, EC 2.7.1.48
   dUTP + Cytidine <-> dUDP + CMP + H+  (cytosol)
   Genes: WP_087171465.1 or WP_087172578.1

13. ATP:dUMP phosphotransferase, EC 2.7.4.4, 2.7.4.9
   ATP + H+ + dUMP <-> ADP + dUDP  (cytosol)
   Genes: WP_087170723.1

14. dGTP:cytidine 5'-phosphotransferase, EC 2.7.1.48
   dGTP + Cytidine <-> CMP + H+ + dGDP  (cytosol)
   Genes: WP_087171465.1 or WP_087172578.1

15. dATP:cytidine 5'-phosphotransferase, EC 2.7.1.48
   dATP + Cytidine <-> CMP + H+ + dADP  (cytosol)
   Genes: WP_087171465.1 or WP_087172578.1

16. NADPH:oxidized-thioredoxin oxidoreductase, EC 1.6.4.5, 1.8.1.9
   NADPH + H+ + trdox <-> NADP + trdrd  (cytosol)
   Genes: WP_087171467.1 or WP_087172603.1 or WP_087169824.1

17. 2'-Deoxyuridine 5'-triphosphate:oxydized-thioredoxin 2'-oxidoreductase, EC 1.17.4.2
   trdrd + CTP -> trdox + H2O + dCTP  (cytosol)
   Genes: WP_087171177.1 or WP_275532864.1

18. 2'-Deoxyuridine 5'-triphosphate:oxydized-thioredoxin 2'-oxidoreductase, EC 1.17.4.2
   UTP + trdrd -> H2O + dUTP + trdox  (cytosol)
   Genes: WP_087171177.1 or WP_275532864.1

19. dUTP nucleotidohydrolase, EC 3.6.1.19, 3.6.1.23
   H2O + dUTP -> PPi + 2 H+ + dUMP  (cytosol)
   Genes: WP_087171601.1

20. 5,10-methylenetetrahydrofolate,NADPH:dUMP C-methyltransferase, EC 2.1.1.148
   5-10-Methylenetetrahydrofolate + dUMP + FADH2 -> FAD + H+ + Tetrahydrofolate + dTMP  (cytosol)

21. ATP:dTMP phosphotransferase, EC 2.7.4.12, 2.7.4.13, 2.7.4.9
   ATP + H+ + dTMP <-> ADP + dTDP  (cytosol)
   Genes: WP_087170723.1

22. ATP:dTDP phosphotransferase, EC 2.7.4.6
   ATP + dTDP -> ADP + TTP  (cytosol)

23. dTTP:uridine 5'-phosphotransferase, EC 2.7.1.48
   Uridine + TTP -> H+ + UMP + dTDP  (cytosol)
   Genes: WP_087171465.1 or WP_087172578.1

24. dTTP:cytidine 5'-phosphotransferase, EC 2.7.1.48
   TTP + Cytidine -> CMP + H+ + dTDP  (cytosol)
   Genes: WP_087171465.1 or WP_087172578.1

25. ATP:CDP phosphotransferase, EC 2.7.4.6
   ATP + CDP -> ADP + CTP  (cytosol)

26. CTP diphosphohydrolase (diphosphate-forming), EC 3.6.1.-, 3.6.1.65, 3.6.1.8
   H2O + CTP -> PPi + CMP + 2 H+  (cytosol)
   Genes: WP_242957578.1

27. dCMP aminohydrolase, EC 3.5.4.12
   H2O + H+ + dCMP -> dUMP + NH3  (cytosol)
   Genes: WP_087171466.1

28. (S)-Dihydroorotate amidohydrolase, EC 3.5.2.3
   S-Dihydroorotate + H2O <-> N-Carbamoyl-L-aspartate + H+  (cytosol)
   Genes: WP_087171281.1

29. GTP:cytidine 5'-phosphotransferase, EC 2.7.1.-, 2.7.1.48
   GTP + Cytidine -> GDP + CMP + H+  (cytosol)
   Genes: WP_087171465.1

30. thymidine:phosphate deoxy-alpha-D-ribosyltransferase, EC 2.4.2.2, 2.4.2.4
   Thymidine + Phosphate <-> Thymine + deoxyribose-1-phosphate  (cytosol)
   Genes: WP_087170316.1

31. deoxyuridine:orthophosphate 2-deoxy-D-ribosyltransferase, EC 2.4.2.1, 2.4.2.23, 2.4.2.3
   Phosphate + Deoxyuridine <-> Uracil + deoxyribose-1-phosphate  (cytosol)
   Genes: WP_087170945.1 or WP_087170324.1 or WP_087170316.1

32. uracil hydro-lyase (adding D-ribose 5-phosphate;pseudouridine-5'-phosphate-forming), EC 3.2.-.-, 4.2.1.70
   Uracil + ribose-5-phosphate -> Pseudouridine 5'-phosphate + H2O  (cytosol)
   Genes: WP_087172704.1

33. UMP:diphosphate phospho-alpha-D-ribosyltransferase, EC 2.4.2.9
   Uracil + PRPP -> PPi + H+ + UMP  (cytosol)
   Genes: WP_087171624.1

34. Uridine:phosphate alpha-D-ribosyltransferase, EC 2.4.2.2, 2.4.2.3
   Phosphate + Uridine <-> Uracil + Ribose 1-phosphate  (cytosol)
   Genes: WP_087170972.1 or WP_087171231.1 or WP_087170316.1

35. Cytidine:orthophosphate alpha-D-ribosyltransferase, EC 2.4.2.2
   Phosphate + Cytidine <-> Cytosine + Ribose 1-phosphate  (cytosol)
   Genes: WP_087170316.1

36. hydrogen-carbonate:L-glutamine amido-ligase (ADP-forming, carbamate-phosphorylating), EC 6.3.5.5
   H2O + 2 ATP + L-Glutamine + H2CO3 -> 2 ADP + Phosphate + L-Glutamate + 2 H+ + Carbamoylphosphate  (cytosol)
   Genes: (WP_087172256.1 or WP_087171275.1) and (WP_087171276.1 or WP_087172257.1)

37. ATP:cytidine 5'-phosphotransferase, EC 2.7.1.-, 2.7.1.213, 2.7.1.48
   ATP + Cytidine -> ADP + CMP + H+  (cytosol)
   Genes: WP_087171465.1

38. (S)-dihydroorotate:NAD+ oxidoreductase, EC 1.3.1.14, 1.3.3.2
   NAD + S-Dihydroorotate <-> NADH + H+ + Orotate  (cytosol)
   Genes: WP_087171279.1 or WP_087171278.1

39. Orotidine-5'-phosphate:diphosphate phospho-alpha-D-ribosyl-transferase, EC 2.4.2.10
   Orotate + PRPP -> PPi + H+ + Orotidylic acid  (cytosol)
   Genes: WP_087171277.1

40. orotidine-5'-phosphate carboxy-lyase (UMP-forming), EC 4.1.1.23
   Orotidylic acid + H+ -> UMP + CO2  (cytosol)
   Genes: WP_087171280.1

41. ATP:thymidine 5'-phosphotransferase, EC 2.7.1.21
   ATP + Thymidine -> dTMP + ADP + H+  (cytosol)
   Genes: WP_087169989.1

42. Deoxycytidine aminohydrolase, EC 3.5.4.14, 3.5.4.5
   Deoxycytidine + H2O + H+ -> NH3 + Deoxyuridine  (cytosol)
   Genes: WP_087170323.1

43. ATP:deoxyuridine 5'-phosphotransferase, EC 2.7.1.21
   Deoxyuridine + ATP -> ADP + H+ + dUMP  (cytosol)
   Genes: WP_087169989.1

44. Cytidine aminohydrolase, EC 3.5.4.5
   H2O + H+ + Cytidine -> NH3 + Uridine  (cytosol)
   Genes: WP_087170323.1

45. UTP:uridine 5'-phosphotransferase, EC 2.7.1.48
   UTP + Uridine -> UDP + H+ + UMP  (cytosol)
   Genes: WP_087171465.1 or WP_087172578.1

46. GTP:uridine 5'-phosphotransferase, EC 2.7.1.48
   GTP + Uridine -> GDP + H+ + UMP  (cytosol)
   Genes: WP_087171465.1

47. ATP:uridine 5'-phosphotransferase, EC 2.7.1.48
   ATP + Uridine -> ADP + H+ + UMP  (cytosol)
   Genes: WP_087171465.1

48. ATP:UDP phosphotransferase, EC 2.7.4.6
   ATP + UDP -> ADP + UTP  (cytosol)

49. Uridine triphosphate pyrophosphohydrolase, EC 3.6.1.19, 3.6.1.8
   H2O + UTP -> PPi + 2 H+ + UMP  (cytosol)
   Genes: WP_242957578.1

50. UTP:L-glutamine amido-ligase (ADP-forming), EC 6.3.4.2
   H2O + ATP + L-Glutamine + UTP -> ADP + Phosphate + L-Glutamate + CTP + 2 H+  (cytosol)
   Genes: WP_087170681.1

51. UTP:ammonia ligase(ADP-forming), EC 6.3.4.2
   ATP + NH3 + UTP -> ADP + Phosphate + CTP + 2 H+  (cytosol)
   Genes: WP_087170681.1

52. UTP:cytidine 5'-phosphotransferase, EC 2.7.1.48
   UTP + Cytidine -> UDP + CMP + H+  (cytosol)
   Genes: WP_087171465.1

Genes: WP_087171143.1, WP_242957516.1, WP_087170381.1, WP_087172285.1, WP_087171465.1, WP_087172578.1, WP_087171177.1, WP_275532864.1, WP_087171280.1, WP_087171466.1, WP_087171277.1, WP_087171281.1, WP_242957578.1, WP_087170316.1, WP_087169989.1, WP_087172704.1, WP_087171624.1, WP_087170681.1, WP_087172256.1, WP_087171275.1, WP_087171276.1, WP_087172257.1, WP_087170972.1, WP_087171231.1, WP_087171279.1, WP_087171278.1, WP_087170723.1, WP_087170323.1, WP_087169744.1, WP_087170945.1, WP_087170324.1, WP_087171601.1, WP_087171467.1, WP_087172603.1, WP_087169824.1

Subsystem: Pyrimidine metabolism